Lactobacillus plantarum strain Nizo2259 (Tjmoutinho/Lactobacillus): Drug metabolism - cytochrome P450
Organism: Lactiplantibacillus plantarum
3 reactions and 6 genes.
The model file names no subsystems; reactions are grouped by the subsystem or pathway that their identifiers have in BiGG, VMH, KEGG or MetaCyc, so a group may be only a fragment of its pathway.

reaction | equation | compartment | EC | gene rule | PMID
rxn11838_c: 4-hydroxy-5-phenyltetrahydro-1,3-oxazin-2-one:NAD+ oxidoreductase | NAD + 4-Hydroxy-5-phenyltetrahydro-1,3-oxazin-2-one <-> NADH + H+ + 5-Phenyl-1,3-oxazinane-2,4-dione | cytosol | 1.1.1.1 | 1590_._234_._peg_._1059 or 1590_._234_._peg_._2181 or 1590_._234_._peg_._2598 or 1590_._234_._peg_._2751 or 1590_._234_._peg_._3081 or 1590_._234_._peg_._3148 | -
rxn11809_c: alcophosphamide:NAD+ oxidoreductase | NADH + H+ + Aldophosphamide <-> NAD + Alcophosphamide | cytosol | 1.1.1.1 | 1590_._234_._peg_._1059 or 1590_._234_._peg_._2181 or 1590_._234_._peg_._2598 or 1590_._234_._peg_._2751 or 1590_._234_._peg_._3081 or 1590_._234_._peg_._3148 | -
rxn11834_c: 2-phenyl-1,3-propanediol monocarbamate:NAD+ oxidoreductase | NAD + 2-Phenyl-1,3-propanediol monocarbamate <-> NADH + H+ + 3-Carbamoyl-2-phenylpropionaldehyde | cytosol | 1.1.1.1 | 1590_._234_._peg_._1059 or 1590_._234_._peg_._2181 or 1590_._234_._peg_._2598 or 1590_._234_._peg_._2751 or 1590_._234_._peg_._3081 or 1590_._234_._peg_._3148 | -